Pathway: Monobactam biosynthesis - Aminobacter sp. NyZ550
KEGG pathway amio00261
Organism: Aminobacter sp. NyZ550 (Prokaryotes > Bacteria > Alphaproteobacteria > Aminobacter)
Projected from a reference pathway through KEGG orthologs, so not all of it need apply to this organism.
Only part of this genome's gene assignments is listed here.
Class: Metabolism > Biosynthesis of other secondary metabolites

[Reactions]
- Sulfate => Adenylyl sulfate. ATP + Sulfate <=> Diphosphate + Adenylyl sulfate (R00529, EC 2.7.7.4). Catalysed by bifunctional enzyme CysN/CysC: cysN (N7E70_023685); sulfate adenylyltransferase subunit 2: cysD (N7E70_023690).
- Pyruvate + L-Aspartate 4-semialdehyde => (2S,4S)-4-Hydroxy-2,3,4,5-tetrahydrodipicolinate. L-Aspartate 4-semialdehyde + Pyruvate <=> (2S,4S)-4-Hydroxy-2,3,4,5-tetrahydrodipicolinate + H2O (R10147, EC 4.3.3.7). Catalysed by 4-hydroxy-tetrahydrodipicolinate synthase: N7E70_019630.
- (2S,4S)-4-Hydroxy-2,3,4,5-tetrahydrodipicolinate => 2,3,4,5-Tetrahydrodipicolinate. 2,3,4,5-Tetrahydrodipicolinate + NAD+ + H2O <=> (2S,4S)-4-Hydroxy-2,3,4,5-tetrahydrodipicolinate + NADH + H+ (R04198, EC 1.17.1.8). Catalysed by 4-hydroxy-tetrahydrodipicolinate reductase: dapB (N7E70_003270), dapB (N7E70_016755).
- (2S,4S)-4-Hydroxy-2,3,4,5-tetrahydrodipicolinate => 2,3,4,5-Tetrahydrodipicolinate. 2,3,4,5-Tetrahydrodipicolinate + NADP+ + H2O <=> (2S,4S)-4-Hydroxy-2,3,4,5-tetrahydrodipicolinate + NADPH + H+ (R04199, EC 1.17.1.8). Catalysed by 4-hydroxy-tetrahydrodipicolinate reductase: dapB.
